A KEGG organism pathway
Organism: Psychroflexus torquis (Prokaryotes > Bacteria > Bacteroidota > Psychroflexus)
Projected from a reference pathway through KEGG orthologs, so not all of it need apply to this organism.

[Reaction sequence 1]
Step 1: Acetyl-[acyl-carrier protein] + Malonyl-[acyl-carrier protein] => Acetoacetyl-[acp]. Acetyl-[acyl-carrier protein] + Malonyl-[acyl-carrier protein] <=> Acetoacetyl-[acp] + CO2 + Acyl-carrier protein (R04355, EC 2.3.1.179, 2.3.1.41). Catalysed by 3-oxoacyl-[acyl-carrier-protein] synthase I: P700755_000479; 3-oxoacyl-[acyl-carrier-protein] synthase II: P700755_002075.
Step 2: Acetoacetyl-[acp] => (3R)-3-Hydroxybutanoyl-[acyl-carrier protein]. (3R)-3-Hydroxybutanoyl-[acyl-carrier protein] + NADP+ <=> Acetoacetyl-[acp] + NADPH + H+ (R04533, EC 1.1.1.100). Catalysed by 3-oxoacyl-[acyl-carrier protein] reductase: P700755_003869.
Step 3: (3R)-3-Hydroxybutanoyl-[acyl-carrier protein] => But-2-enoyl-[acyl-carrier protein]. (3R)-3-Hydroxybutanoyl-[acyl-carrier protein] <=> But-2-enoyl-[acyl-carrier protein] + H2O (R04428, EC 4.2.1.59). Catalysed by 3-hydroxyacyl-[acyl-carrier-protein] dehydratase: P700755_000480; UDP-3-O-[3-hydroxymyristoyl] N-acetylglucosamine deacetylase / 3-hydroxyacyl-[acyl-carrier-protein] dehydratase: P700755_003876.
Step 4: But-2-enoyl-[acyl-carrier protein] => Butyryl-[acp]. Butyryl-[acp] + NAD+ <=> But-2-enoyl-[acyl-carrier protein] + NADH + H+ (R04429, EC 1.3.1.9). Catalysed by enoyl-[acyl-carrier protein] reductase I: P700755_000564, P700755_003928; enoyl-[acyl-carrier protein] reductase II: P700755_003095. Alternatively: Butyryl-[acp] + NADP+ <=> But-2-enoyl-[acyl-carrier protein] + NADPH + H+ (R04430, EC 1.3.1.10, 1.3.1.104). Catalysed by enoyl-[acyl-carrier protein] reductase I: P700755_000564, P700755_003928; enoyl-[acyl-carrier protein] reductase III: P700755_000481.
Step 5: Butyryl-[acp] + Malonyl-[acyl-carrier protein] => 3-Oxohexanoyl-[acp]. Butyryl-[acp] + Malonyl-[acyl-carrier protein] <=> 3-Oxohexanoyl-[acp] + CO2 + Acyl-carrier protein (R04952, EC 2.3.1.179, 2.3.1.41). Catalysed by 3-oxoacyl-[acyl-carrier-protein] synthase I: P700755_000479; 3-oxoacyl-[acyl-carrier-protein] synthase II: P700755_002075.
Step 6: 3-Oxohexanoyl-[acp] => (3R)-3-Hydroxyhexanoyl-[acyl-carrier protein]. (3R)-3-Hydroxyhexanoyl-[acyl-carrier protein] + NADP+ <=> 3-Oxohexanoyl-[acp] + NADPH + H+ (R04953, EC 1.1.1.100). Catalysed by 3-oxoacyl-[acyl-carrier protein] reductase: P700755_003869.
Step 7: (3R)-3-Hydroxyhexanoyl-[acyl-carrier protein] => trans-Hex-2-enoyl-[acp]. (3R)-3-Hydroxyhexanoyl-[acyl-carrier protein] <=> trans-Hex-2-enoyl-[acp] + H2O (R04954, EC 4.2.1.59). Catalysed by 3-hydroxyacyl-[acyl-carrier-protein] dehydratase: P700755_000480; UDP-3-O-[3-hydroxymyristoyl] N-acetylglucosamine deacetylase / 3-hydroxyacyl-[acyl-carrier-protein] dehydratase: P700755_003876.
Step 8: trans-Hex-2-enoyl-[acp] => Hexanoyl-[acp]. Hexanoyl-[acp] + NAD+ <=> trans-Hex-2-enoyl-[acp] + NADH + H+ (R04955, EC 1.3.1.9). Catalysed by enoyl-[acyl-carrier protein] reductase I: P700755_000564, P700755_003928; enoyl-[acyl-carrier protein] reductase II: P700755_003095. Alternatively: Hexanoyl-[acp] + NADP+ <=> trans-Hex-2-enoyl-[acp] + NADPH + H+ (R04956, EC 1.3.1.10, 1.3.1.104). Catalysed by enoyl-[acyl-carrier protein] reductase I: P700755_000564, P700755_003928; enoyl-[acyl-carrier protein] reductase III: P700755_000481.
Step 9: Hexanoyl-[acp] + Malonyl-[acyl-carrier protein] => 3-Oxooctanoyl-[acp]. Hexanoyl-[acp] + Malonyl-[acyl-carrier protein] <=> 3-Oxooctanoyl-[acp] + CO2 + Acyl-carrier protein (R04957, EC 2.3.1.179, 2.3.1.41). Catalysed by 3-oxoacyl-[acyl-carrier-protein] synthase I: P700755_000479; 3-oxoacyl-[acyl-carrier-protein] synthase II: P700755_002075.
Step 10: 3-Oxooctanoyl-[acp] => (3R)-3-Hydroxyoctanoyl-[acyl-carrier protein]. (3R)-3-Hydroxyoctanoyl-[acyl-carrier protein] + NADP+ <=> 3-Oxooctanoyl-[acp] + NADPH + H+ (R04536, EC 1.1.1.100). Catalysed by 3-oxoacyl-[acyl-carrier protein] reductase: P700755_003869.
Step 11: (3R)-3-Hydroxyoctanoyl-[acyl-carrier protein] => trans-Oct-2-enoyl-[acp]. (3R)-3-Hydroxyoctanoyl-[acyl-carrier protein] <=> trans-Oct-2-enoyl-[acp] + H2O (R04537, EC 4.2.1.59). Catalysed by 3-hydroxyacyl-[acyl-carrier-protein] dehydratase: P700755_000480; UDP-3-O-[3-hydroxymyristoyl] N-acetylglucosamine deacetylase / 3-hydroxyacyl-[acyl-carrier-protein] dehydratase: P700755_003876.
Step 12: trans-Oct-2-enoyl-[acp] => Octanoyl-[acp]. Octanoyl-[acp] + NAD+ <=> trans-Oct-2-enoyl-[acp] + NADH + H+ (R04958, EC 1.3.1.9). Catalysed by enoyl-[acyl-carrier protein] reductase I: P700755_000564, P700755_003928; enoyl-[acyl-carrier protein] reductase II: P700755_003095. Alternatively: Octanoyl-[acp] + NADP+ <=> trans-Oct-2-enoyl-[acp] + NADPH + H+ (R04959, EC 1.3.1.10, 1.3.1.104). Catalysed by enoyl-[acyl-carrier protein] reductase I: P700755_000564, P700755_003928; enoyl-[acyl-carrier protein] reductase III: P700755_000481.
Step 13: Octanoyl-[acp] + Malonyl-[acyl-carrier protein] => 3-Oxodecanoyl-[acp]. Octanoyl-[acp] + Malonyl-[acyl-carrier protein] <=> 3-Oxodecanoyl-[acp] + CO2 + Acyl-carrier protein (R04960, EC 2.3.1.179, 2.3.1.41). Catalysed by 3-oxoacyl-[acyl-carrier-protein] synthase I: P700755_000479; 3-oxoacyl-[acyl-carrier-protein] synthase II: P700755_002075.
Step 14: 3-Oxodecanoyl-[acp] => (3R)-3-Hydroxydecanoyl-[acyl-carrier protein]. (3R)-3-Hydroxydecanoyl-[acyl-carrier protein] + NADP+ <=> 3-Oxodecanoyl-[acp] + NADPH (R04534, EC 1.1.1.100). Catalysed by 3-oxoacyl-[acyl-carrier protein] reductase: P700755_003869.
Step 15: (3R)-3-Hydroxydecanoyl-[acyl-carrier protein] => trans-Dec-2-enoyl-[acp]. (3R)-3-Hydroxydecanoyl-[acyl-carrier protein] <=> trans-Dec-2-enoyl-[acp] + H2O (R04535, EC 4.2.1.59). Catalysed by 3-hydroxyacyl-[acyl-carrier-protein] dehydratase: P700755_000480; UDP-3-O-[3-hydroxymyristoyl] N-acetylglucosamine deacetylase / 3-hydroxyacyl-[acyl-carrier-protein] dehydratase: P700755_003876.
Step 16: trans-Dec-2-enoyl-[acp] => Decanoyl-[acp]. Decanoyl-[acp] + NAD+ <=> trans-Dec-2-enoyl-[acp] + NADH + H+ (R04961, EC 1.3.1.9). Catalysed by enoyl-[acyl-carrier protein] reductase I: P700755_000564, P700755_003928; enoyl-[acyl-carrier protein] reductase II: P700755_003095. Alternatively: Decanoyl-[acp] + NADP+ <=> trans-Dec-2-enoyl-[acp] + NADPH + H+ (R04962, EC 1.3.1.10, 1.3.1.104). Catalysed by enoyl-[acyl-carrier protein] reductase I: P700755_000564, P700755_003928; enoyl-[acyl-carrier protein] reductase III: P700755_000481.
Step 17: Decanoyl-[acp] + Malonyl-[acyl-carrier protein] => 3-Oxododecanoyl-[acp]. Decanoyl-[acp] + Malonyl-[acyl-carrier protein] <=> 3-Oxododecanoyl-[acp] + CO2 + Acyl-carrier protein (R04963, EC 2.3.1.179, 2.3.1.41). Catalysed by 3-oxoacyl-[acyl-carrier-protein] synthase I: P700755_000479; 3-oxoacyl-[acyl-carrier-protein] synthase II: P700755_002075.
Step 18: 3-Oxododecanoyl-[acp] => (3R)-3-Hydroxydodecanoyl-[acyl-carrier protein]. (3R)-3-Hydroxydodecanoyl-[acyl-carrier protein] + NADP+ <=> 3-Oxododecanoyl-[acp] + NADPH + H+ (R04964, EC 1.1.1.100). Catalysed by 3-oxoacyl-[acyl-carrier protein] reductase: P700755_003869.
Step 19: (3R)-3-Hydroxydodecanoyl-[acyl-carrier protein] => trans-Dodec-2-enoyl-[acp]. (3R)-3-Hydroxydodecanoyl-[acyl-carrier protein] <=> trans-Dodec-2-enoyl-[acp] + H2O (R04965, EC 4.2.1.59). Catalysed by 3-hydroxyacyl-[acyl-carrier-protein] dehydratase: P700755_000480; UDP-3-O-[3-hydroxymyristoyl] N-acetylglucosamine deacetylase / 3-hydroxyacyl-[acyl-carrier-protein] dehydratase: P700755_003876.
Step 20: trans-Dodec-2-enoyl-[acp] => Dodecanoyl-[acyl-carrier protein]. Dodecanoyl-[acyl-carrier protein] + NAD+ <=> trans-Dodec-2-enoyl-[acp] + NADH + H+ (R04724, EC 1.3.1.9). Catalysed by enoyl-[acyl-carrier protein] reductase I: P700755_000564, P700755_003928; enoyl-[acyl-carrier protein] reductase II: P700755_003095. Alternatively: Dodecanoyl-[acyl-carrier protein] + NADP+ <=> trans-Dodec-2-enoyl-[acp] + NADPH + H+ (R04725, EC 1.3.1.10, 1.3.1.104). Catalysed by enoyl-[acyl-carrier protein] reductase I: P700755_000564, P700755_003928; enoyl-[acyl-carrier protein] reductase III: P700755_000481.
Step 21: Dodecanoyl-[acyl-carrier protein] + Malonyl-[acyl-carrier protein] => 3-Oxotetradecanoyl-[acp]. Dodecanoyl-[acyl-carrier protein] + Malonyl-[acyl-carrier protein] <=> 3-Oxotetradecanoyl-[acp] + CO2 + Acyl-carrier protein (R04726, EC 2.3.1.179, 2.3.1.41). Catalysed by 3-oxoacyl-[acyl-carrier-protein] synthase I: P700755_000479; 3-oxoacyl-[acyl-carrier-protein] synthase II: P700755_002075.
Step 22: 3-Oxotetradecanoyl-[acp] => (3R)-3-Hydroxytetradecanoyl-[acyl-carrier protein]. (3R)-3-Hydroxytetradecanoyl-[acyl-carrier protein] + NADP+ <=> 3-Oxotetradecanoyl-[acp] + NADPH + H+ (R04566, EC 1.1.1.100). Catalysed by 3-oxoacyl-[acyl-carrier protein] reductase: P700755_003869.
Step 23: (3R)-3-Hydroxytetradecanoyl-[acyl-carrier protein] => trans-Tetradec-2-enoyl-[acp]. (3R)-3-Hydroxytetradecanoyl-[acyl-carrier protein] <=> trans-Tetradec-2-enoyl-[acp] + H2O (R04568, EC 4.2.1.59). Catalysed by 3-hydroxyacyl-[acyl-carrier-protein] dehydratase: P700755_000480; UDP-3-O-[3-hydroxymyristoyl] N-acetylglucosamine deacetylase / 3-hydroxyacyl-[acyl-carrier-protein] dehydratase: P700755_003876.
Step 24: trans-Tetradec-2-enoyl-[acp] => Tetradecanoyl-[acp]. Tetradecanoyl-[acp] + NAD+ <=> trans-Tetradec-2-enoyl-[acp] + NADH + H+ (R04966, EC 1.3.1.9). Catalysed by enoyl-[acyl-carrier protein] reductase I: P700755_000564, P700755_003928; enoyl-[acyl-carrier protein] reductase II: P700755_003095. Alternatively: Tetradecanoyl-[acp] + NADP+ <=> trans-Tetradec-2-enoyl-[acp] + NADPH + H+ (R04967, EC 1.3.1.10, 1.3.1.104). Catalysed by enoyl-[acyl-carrier protein] reductase I: P700755_000564, P700755_003928; enoyl-[acyl-carrier protein] reductase III: P700755_000481.
Step 25: Tetradecanoyl-[acp] + Malonyl-[acyl-carrier protein] => 3-Oxohexadecanoyl-[acp]. Tetradecanoyl-[acp] + Malonyl-[acyl-carrier protein] <=> 3-Oxohexadecanoyl-[acp] + CO2 + Acyl-carrier protein (R04968, EC 2.3.1.179, 2.3.1.41). Catalysed by 3-oxoacyl-[acyl-carrier-protein] synthase I: P700755_000479; 3-oxoacyl-[acyl-carrier-protein] synthase II: P700755_002075.
Step 26: 3-Oxohexadecanoyl-[acp] => (3R)-3-Hydroxypalmitoyl-[acyl-carrier protein]. (3R)-3-Hydroxypalmitoyl-[acyl-carrier protein] + NADP+ <=> 3-Oxohexadecanoyl-[acp] + NADPH + H+ (R04543, EC 1.1.1.100). Catalysed by 3-oxoacyl-[acyl-carrier protein] reductase: P700755_003869.
Step 27: (3R)-3-Hydroxypalmitoyl-[acyl-carrier protein] => trans-Hexadec-2-enoyl-[acp]. (3R)-3-Hydroxypalmitoyl-[acyl-carrier protein] <=> trans-Hexadec-2-enoyl-[acp] + H2O (R04544, EC 4.2.1.59). Catalysed by 3-hydroxyacyl-[acyl-carrier-protein] dehydratase: P700755_000480; UDP-3-O-[3-hydroxymyristoyl] N-acetylglucosamine deacetylase / 3-hydroxyacyl-[acyl-carrier-protein] dehydratase: P700755_003876.
Step 28: trans-Hexadec-2-enoyl-[acp] => Hexadecanoyl-[acp]. Hexadecanoyl-[acp] + NAD+ <=> trans-Hexadec-2-enoyl-[acp] + NADH + H+ (R04969, EC 1.3.1.9). Catalysed by enoyl-[acyl-carrier protein] reductase I: P700755_000564, P700755_003928; enoyl-[acyl-carrier protein] reductase II: P700755_003095. Alternatively: Hexadecanoyl-[acp] + NADP+ <=> trans-Hexadec-2-enoyl-[acp] + NADPH + H+ (R04970, EC 1.3.1.10, 1.3.1.104). Catalysed by enoyl-[acyl-carrier protein] reductase I: P700755_000564, P700755_003928; enoyl-[acyl-carrier protein] reductase III: P700755_000481.

[Reaction sequence 2 (genes listed for only part of it)]
Step 1: Acetyl-CoA => Malonyl-CoA. ATP + Acetyl-CoA + HCO3- <=> ADP + Orthophosphate + Malonyl-CoA (R00742, EC 6.4.1.2). Catalysed by acetyl-CoA carboxylase, biotin carboxylase subunit: P700755_001984; acetyl-CoA carboxylase carboxyl transferase subunit alpha: P700755_002607; acetyl-CoA carboxylase carboxyl transferase subunit beta: P700755_000085; acetyl-CoA carboxylase biotin carboxyl carrier protein: P700755_001985.
Step 2: Malonyl-CoA => Malonyl-[acyl-carrier protein]. Malonyl-CoA + Acyl-carrier protein <=> CoA + Malonyl-[acyl-carrier protein] (R01626, EC 2.3.1.39). Catalysed by [acyl-carrier-protein] S-malonyltransferase: P700755_002547.
Step 3: From the substrate of step 1: Acetyl-CoA => Acetyl-[acyl-carrier protein]. Reaction R01624. No gene is listed for this step.
Step 4: Acetyl-[acyl-carrier protein] + Malonyl-[acyl-carrier protein] => Acetoacetyl-[acp]. Reaction R04355 (P700755_000479, P700755_002075), as in step 1 of reaction sequence 1.
Alternative to steps 3-4: Acetyl-CoA + Malonyl-[acyl-carrier protein] => Acetoacetyl-[acp]. Acetyl-CoA + Malonyl-[acyl-carrier protein] <=> Acetoacetyl-[acp] + CoA + CO2 (R10707, EC 2.3.1.180). Catalysed by 3-oxoacyl-[acyl-carrier-protein] synthase III: P700755_001594, P700755_001600, P700755_001986, P700755_002525, P700755_002631, P700755_003927.

[Reaction sequence 3 (genes listed for only part of it)]
Step 1: Palmitoyl-CoA => trans-Hexadec-2-enoyl-CoA. Palmitoyl-CoA + FAD <=> trans-Hexadec-2-enoyl-CoA + FADH2 (R01279, EC 1.3.8.7). Catalysed by acyl-CoA dehydrogenase: P700755_003772.
Step 2: trans-Hexadec-2-enoyl-CoA <=> (S)-3-Hydroxyhexadecanoyl-CoA. Reaction R04738. No gene is listed for this step.
Step 3: (S)-3-Hydroxyhexadecanoyl-CoA <=> 3-Oxopalmitoyl-CoA. (S)-3-Hydroxyhexadecanoyl-CoA + NAD+ <=> 3-Oxopalmitoyl-CoA + NADH + H+ (R04737, EC 1.1.1.35). Catalysed by 3-hydroxyacyl-CoA dehydrogenase: P700755_003621.
Step 4: 3-Oxopalmitoyl-CoA <=> Tetradecanoyl-CoA + Acetyl-CoA. Tetradecanoyl-CoA + Acetyl-CoA <=> CoA + 3-Oxopalmitoyl-CoA (R03991, EC 2.3.1.16). Catalysed by acetyl-CoA acyltransferase: P700755_003620.
Step 5: Tetradecanoyl-CoA => trans-Tetradec-2-enoyl-CoA. Tetradecanoyl-CoA + FAD <=> trans-Tetradec-2-enoyl-CoA + FADH2 (R03990, EC 1.3.8.7). Catalysed by acyl-CoA dehydrogenase: P700755_003772.
Step 6: trans-Tetradec-2-enoyl-CoA <=> (S)-3-Hydroxytetradecanoyl-CoA. Reaction R04740. No gene is listed for this step.
Step 7: (S)-3-Hydroxytetradecanoyl-CoA <=> 3-Oxotetradecanoyl-CoA. (S)-3-Hydroxytetradecanoyl-CoA + NAD+ <=> 3-Oxotetradecanoyl-CoA + NADH (R04739, EC 1.1.1.35). Catalysed by 3-hydroxyacyl-CoA dehydrogenase: P700755_003621.
Step 8: 3-Oxotetradecanoyl-CoA <=> Lauroyl-CoA + Acetyl-CoA. Lauroyl-CoA + Acetyl-CoA <=> CoA + 3-Oxotetradecanoyl-CoA (R03858, EC 2.3.1.16). Catalysed by acetyl-CoA acyltransferase: P700755_003620.
Step 9: Lauroyl-CoA => 2-trans-Dodecenoyl-CoA. Lauroyl-CoA + FAD <=> 2-trans-Dodecenoyl-CoA + FADH2 (R03857, EC 1.3.8.7). Catalysed by acyl-CoA dehydrogenase: P700755_003772.
Step 10: 2-trans-Dodecenoyl-CoA <=> (S)-3-Hydroxydodecanoyl-CoA. Reaction R04170. No gene is listed for this step.
Step 11: (S)-3-Hydroxydodecanoyl-CoA <=> 3-Oxododecanoyl-CoA. (S)-3-Hydroxydodecanoyl-CoA + NAD+ <=> 3-Oxododecanoyl-CoA + NADH + H+ (R04741, EC 1.1.1.35). Catalysed by 3-hydroxyacyl-CoA dehydrogenase: P700755_003621.
Step 12: 3-Oxododecanoyl-CoA <=> Decanoyl-CoA + Acetyl-CoA. Decanoyl-CoA + Acetyl-CoA <=> CoA + 3-Oxododecanoyl-CoA (R04742, EC 2.3.1.16). Catalysed by acetyl-CoA acyltransferase: P700755_003620.
Step 13: Decanoyl-CoA => trans-Dec-2-enoyl-CoA. Decanoyl-CoA + FAD <=> trans-Dec-2-enoyl-CoA + FADH2 (R04754, EC 1.3.8.7). Catalysed by acyl-CoA dehydrogenase: P700755_003772.
Step 14: trans-Dec-2-enoyl-CoA <=> (S)-Hydroxydecanoyl-CoA. Reaction R04744. No gene is listed for this step.
Step 15: (S)-Hydroxydecanoyl-CoA <=> 3-Oxodecanoyl-CoA. (S)-Hydroxydecanoyl-CoA + NAD+ <=> 3-Oxodecanoyl-CoA + NADH + H+ (R04743, EC 1.1.1.35). Catalysed by 3-hydroxyacyl-CoA dehydrogenase: P700755_003621.
Step 16: 3-Oxodecanoyl-CoA <=> Octanoyl-CoA + Acetyl-CoA. Octanoyl-CoA + Acetyl-CoA <=> CoA + 3-Oxodecanoyl-CoA (R03778, EC 2.3.1.16). Catalysed by acetyl-CoA acyltransferase: P700755_003620.
Step 17: Octanoyl-CoA => trans-Oct-2-enoyl-CoA. Octanoyl-CoA + FAD <=> trans-Oct-2-enoyl-CoA + FADH2 (R03777, EC 1.3.8.7). Catalysed by acyl-CoA dehydrogenase: P700755_003772.
Step 18: trans-Oct-2-enoyl-CoA <=> (S)-3-Hydroxyoctanoyl-CoA. Reaction R04746. No gene is listed for this step.
Step 19: (S)-3-Hydroxyoctanoyl-CoA <=> 3-Oxooctanoyl-CoA. (S)-3-Hydroxyoctanoyl-CoA + NAD+ <=> 3-Oxooctanoyl-CoA + NADH + H+ (R04745, EC 1.1.1.35). Catalysed by 3-hydroxyacyl-CoA dehydrogenase: P700755_003621.
Step 20: 3-Oxooctanoyl-CoA <=> Hexanoyl-CoA + Acetyl-CoA. Hexanoyl-CoA + Acetyl-CoA <=> CoA + 3-Oxooctanoyl-CoA (R04747, EC 2.3.1.16). Catalysed by acetyl-CoA acyltransferase: P700755_003620.
Step 21: Hexanoyl-CoA => trans-Hex-2-enoyl-CoA. Hexanoyl-CoA + FAD <=> trans-Hex-2-enoyl-CoA + FADH2 (R04751, EC 1.3.8.7). Catalysed by acyl-CoA dehydrogenase: P700755_003772.
Step 22: trans-Hex-2-enoyl-CoA <=> (S)-Hydroxyhexanoyl-CoA. Reaction R04749. No gene is listed for this step.
Step 23: (S)-Hydroxyhexanoyl-CoA <=> 3-Oxohexanoyl-CoA. (S)-Hydroxyhexanoyl-CoA + NAD+ <=> 3-Oxohexanoyl-CoA + NADH + H+ (R04748, EC 1.1.1.35). Catalysed by 3-hydroxyacyl-CoA dehydrogenase: P700755_003621.
Step 24: 3-Oxohexanoyl-CoA <=> Butanoyl-CoA + Acetyl-CoA. Acetyl-CoA + Butanoyl-CoA <=> CoA + 3-Oxohexanoyl-CoA (R01177, EC 2.3.1.16, 2.3.1.9). Catalysed by acetyl-CoA C-acetyltransferase: P700755_000110; acetyl-CoA acyltransferase: P700755_003620.
Step 25: Butanoyl-CoA <=> Crotonoyl-CoA. Butanoyl-CoA + FAD <=> FADH2 + Crotonoyl-CoA (R01175, EC 1.3.8.7). Catalysed by acyl-CoA dehydrogenase: P700755_003772.
Step 26: Crotonoyl-CoA <=> (S)-3-Hydroxybutanoyl-CoA. Reaction R03026. No gene is listed for this step.
Step 27: (S)-3-Hydroxybutanoyl-CoA <=> Acetoacetyl-CoA. (S)-3-Hydroxybutanoyl-CoA + NAD+ <=> Acetoacetyl-CoA + NADH + H+ (R01975, EC 1.1.1.35). Catalysed by 3-hydroxyacyl-CoA dehydrogenase: P700755_003621.
Step 28: Acetoacetyl-CoA <=> Acetyl-CoA. 2 Acetyl-CoA <=> CoA + Acetoacetyl-CoA (R00238, EC 2.3.1.16, 2.3.1.9). Catalysed by acetyl-CoA C-acetyltransferase: P700755_000110; acetyl-CoA acyltransferase: P700755_003620.

[Further reactions]
Hexadecanoic acid => Palmitoyl-CoA. ATP + Hexadecanoic acid + CoA <=> AMP + Palmitoyl-CoA + Diphosphate (R01280, EC 6.2.1.3). Catalysed by long-chain-fatty-acid---CoA ligase: P700755_003379, P700755_003969.
Hexadecanoyl-[acp] => 3-Oxostearoyl-[acp]. Hexadecanoyl-[acp] + Malonyl-[acyl-carrier protein] <=> 3-Oxostearoyl-[acp] + Acyl-carrier protein + CO2 (R07762, EC 2.3.1.179, 2.3.1.41). Catalysed by 3-oxoacyl-[acyl-carrier-protein] synthase I: P700755_000479; 3-oxoacyl-[acyl-carrier-protein] synthase II: P700755_002075.
3-Oxostearoyl-[acp] => (3R)-3-Hydroxyoctadecanoyl-[acyl-carrier protein]. 3-Oxostearoyl-[acp] + NADPH + H+ <=> (3R)-3-Hydroxyoctadecanoyl-[acyl-carrier protein] + NADP+ (R07763, EC 1.1.1.100). Catalysed by 3-oxoacyl-[acyl-carrier protein] reductase: P700755_003869.
(3R)-3-Hydroxyoctadecanoyl-[acyl-carrier protein] => (2E)-Octadecenoyl-[acp]. (3R)-3-Hydroxyoctadecanoyl-[acyl-carrier protein] <=> (2E)-Octadecenoyl-[acp] + H2O (R07764, EC 2.3.1.-, 4.2.1.-). Catalysed by 3-hydroxyacyl-[acyl-carrier-protein] dehydratase: P700755_000480.
(2E)-Octadecenoyl-[acp] => Octadecanoyl-[acyl-carrier protein]. (2E)-Octadecenoyl-[acp] + NADH + H+ <=> Octadecanoyl-[acyl-carrier protein] + NAD+ (R07765, EC 1.3.1.9). Catalysed by enoyl-[acyl-carrier protein] reductase I: P700755_000564, P700755_003928; enoyl-[acyl-carrier protein] reductase II: P700755_003095.
Links Stearoyl-CoA and Oleoyl-CoA. Stearoyl-CoA + 2 Ferrocytochrome b5 + Oxygen + 2 H+ <=> Oleoyl-CoA + 2 Ferricytochrome b5 + 2 H2O (R02222, EC 1.14.19.1). Catalysed by stearoyl-CoA desaturase (Delta-9 desaturase): P700755_003765.

This pathway is Fatty acid metabolism - Psychroflexus torquis.
KEGG pathway ptq01212
Class: Pathway map

[Modules complete in this genome]
beta-Oxidation, acyl-CoA synthesis (M00086)
Fatty acid biosynthesis, initiation (M00082)
Fatty acid biosynthesis, elongation (M00083)
